One subsystem of blankName (saracardoso/Metabolic_Models), a genome-scale metabolic model of Homo sapiens: 74 reactions and 66 genes.

- glyceraldehyde + H+ + NADPH <-> glycerol + NADP+ in the cytosol. MAR00453 (EC 1.1.1.1, 1.1.1.2, 1.1.1.21, 1.1.1.72), encoded by AKR1B1 or AKR1A1 or ADH6 or ADH1A or ADH7 or ADH1B or ADH5 or AKR1B10 or ADH4 or ADH1C. PMID 11716357, 6753936, 6815419, 8916913, 9693960. KEGG R01041; MetaNetX MNXR95711.
- glyceraldehyde + H2O + NAD+ -> glycerate + 2 H+ + NADH in the cytosol. MAR00456 (EC 1.2.1.3), encoded by ALDH3A2 or ALDH2 or ALDH1B1 or ALDH9A1 or ALDH7A1. PMID 12705826, 170276, 6189823, 6285247, 8155713. KEGG R01752; MetaNetX MNXR100310.
- glycerol + NADP+ -> glyceraldehyde + H+ + NADPH in the mitochondria. MAR00458 (EC 1.1.1.1, 1.1.1.2, 1.1.1.21, 1.1.1.72), encoded by AKR1B1 or AKR1A1 or ADH6 or ADH1A or ADH7 or ADH1B or ADH5 or AKR1B10 or ADH4 or ADH1C. PMID 11716357, 6753936, 6815419, 8916913, 9693960. KEGG R01041; MetaNetX MNXR95711.
- glyceraldehyde + H2O + NAD+ -> glycerate + 2 H+ + NADH in the mitochondria. MAR00459 (EC 1.2.1.3), encoded by ALDH3A2 or ALDH2 or ALDH1B1 or ALDH9A1 or ALDH7A1. PMID 12705826, 170276, 6189823, 6285247, 8155713. KEGG R01752; MetaNetX MNXR100310.
- lauroyl-CoA + sn-glycerol-3-phosphate -> 1-acylglycerol-3P-laur + CoA in the cytosol. MAR00486 (EC 2.3.1.15), encoded by GPAM or GPAT3 or GPAT4 or GPAT2. PMID 12573444, 17170135, 17389595. Closed in the default model.
- sn-glycerol-3-phosphate + tridecanoyl-CoA -> 1-acylglycerol-3P-tridec + CoA in the cytosol. MAR00487 (EC 2.3.1.15), encoded by GPAM or GPAT3 or GPAT4 or GPAT2. PMID 12573444, 17170135, 17389595. Closed in the default model.
- myristoyl-CoA + sn-glycerol-3-phosphate -> 1-acylglycerol-3P-myrist + CoA in the cytosol. MAR00488 (EC 2.3.1.15), encoded by GPAM or GPAT3 or GPAT4 or GPAT2. PMID 12573444, 17170135, 17389595. Closed in the default model.
- (9E)-tetradecenoyl-CoA + sn-glycerol-3-phosphate -> 1-acylglycerol-3P-9-tetrade + CoA in the cytosol. MAR00489 (EC 2.3.1.15), encoded by GPAM or GPAT3 or GPAT4 or GPAT2. PMID 12573444, 17170135, 17389595. Closed in the default model.
- (7Z)-tetradecenoyl-CoA + sn-glycerol-3-phosphate -> 1-acylglycerol-3P-7-tetrade + CoA in the cytosol. MAR00490 (EC 2.3.1.15), encoded by GPAM or GPAT3 or GPAT4 or GPAT2. PMID 12573444, 17170135, 17389595. Closed in the default model.
- 5-tetradecenoyl-CoA + sn-glycerol-3-phosphate -> 1-acylglycerol-3P-5-tetrade + CoA in the cytosol. MAR00491 (EC 2.3.1.15), encoded by GPAM or GPAT3 or GPAT4 or GPAT2. PMID 12573444, 17170135, 17389595. Closed in the default model.
- pentadecanoyl-CoA + sn-glycerol-3-phosphate -> 1-acylglycerol-3P-pentade + CoA in the cytosol. MAR00492 (EC 2.3.1.15), encoded by GPAM or GPAT3 or GPAT4 or GPAT2. PMID 12573444, 17170135, 17389595. Closed in the default model.
- palmitoyl-CoA + sn-glycerol-3-phosphate -> 1-acylglycerol-3P-palm + CoA in the cytosol. MAR00493 (EC 2.3.1.15), encoded by GPAM or GPAT3 or GPAT4 or GPAT2. PMID 12573444, 17170135, 17389595. Closed in the default model.
- palmitoleoyl-CoA + sn-glycerol-3-phosphate -> 1-acylglycerol-3P-palmn + CoA in the cytosol. MAR00494 (EC 2.3.1.15), encoded by GPAM or GPAT3 or GPAT4 or GPAT2. PMID 12573444, 17170135, 17389595. Closed in the default model.
- 7-hexadecenoyl-CoA + sn-glycerol-3-phosphate -> 1-acylglycerol-3P-7-hexade + CoA in the cytosol. MAR00495 (EC 2.3.1.15), encoded by GPAM or GPAT3 or GPAT4 or GPAT2. PMID 12573444, 17170135, 17389595. Closed in the default model.
- heptadecanoyl-CoA + sn-glycerol-3-phosphate -> 1-acylglycerol-3P-heptade + CoA in the cytosol. MAR00496 (EC 2.3.1.15), encoded by GPAM or GPAT3 or GPAT4 or GPAT2. PMID 12573444, 17170135, 17389595. Closed in the default model.
- (10Z)-heptadecenoyl-CoA + sn-glycerol-3-phosphate -> 1-acylglycerol-3P-10-heptade + CoA in the cytosol. MAR00497 (EC 2.3.1.15), encoded by GPAM or GPAT3 or GPAT4 or GPAT2. PMID 12573444, 17170135, 17389595. Closed in the default model.
- 9-heptadecenoyl-CoA + sn-glycerol-3-phosphate -> 1-acylglycerol-3P-9-heptade + CoA in the cytosol. MAR00498 (EC 2.3.1.15), encoded by GPAM or GPAT3 or GPAT4 or GPAT2. PMID 12573444, 17170135, 17389595. Closed in the default model.
- sn-glycerol-3-phosphate + stearoyl-CoA -> 1-acylglycerol-3P-stea + CoA in the cytosol. MAR00499 (EC 2.3.1.15), encoded by GPAM or GPAT3 or GPAT4 or GPAT2. PMID 12573444, 17170135, 17389595. Closed in the default model.
- (13Z)-octadecenoyl-CoA + sn-glycerol-3-phosphate -> 1-acylglycerol-3P-13-octade + CoA in the cytosol. MAR00500 (EC 2.3.1.15), encoded by GPAM or GPAT3 or GPAT4 or GPAT2. PMID 12573444, 17170135, 17389595. Closed in the default model.
- cis-vaccenoyl-CoA + sn-glycerol-3-phosphate -> 1-acylglycerol-3P-cis-vac + CoA in the cytosol. MAR00501 (EC 2.3.1.15), encoded by GPAM or GPAT3 or GPAT4 or GPAT2. PMID 12573444, 17170135, 17389595. Closed in the default model.
- oleoyl-CoA + sn-glycerol-3-phosphate -> 1-acylglycerol-3P-ol + CoA in the cytosol. MAR00502 (EC 2.3.1.15), encoded by GPAM or GPAT3 or GPAT4 or GPAT2. PMID 12573444, 17170135, 17389595. Closed in the default model.
- (9E)-octadecenoyl-CoA + sn-glycerol-3-phosphate -> 1-acylglycerol-3P-9-octade + CoA in the cytosol. MAR00503 (EC 2.3.1.15), encoded by GPAM or GPAT3 or GPAT4 or GPAT2. PMID 12573444, 17170135, 17389595. Closed in the default model.
- (7Z)-octadecenoyl-CoA + sn-glycerol-3-phosphate -> 1-acylglycerol-3P-7-octade + CoA in the cytosol. MAR00504 (EC 2.3.1.15), encoded by GPAM or GPAT3 or GPAT4 or GPAT2. PMID 12573444, 17170135, 17389595. Closed in the default model.
- (6Z,9Z)-octadecadienoyl-CoA + sn-glycerol-3-phosphate -> 1-acylglycerol-3P-6,9-octa + CoA in the cytosol. MAR00505 (EC 2.3.1.15), encoded by GPAM or GPAT3 or GPAT4 or GPAT2. PMID 12573444, 17170135, 17389595. Closed in the default model.
- nonadecanoyl-CoA + sn-glycerol-3-phosphate -> 1-acylglycerol-3P-nanode + CoA in the cytosol. MAR00506 (EC 2.3.1.15), encoded by GPAM or GPAT3 or GPAT4 or GPAT2. Closed in the default model.
- eicosanoyl-CoA + sn-glycerol-3-phosphate -> 1-acylglycerol-3P-eico + CoA in the cytosol. MAR00507 (EC 2.3.1.15), encoded by GPAM or GPAT3 or GPAT4 or GPAT2. PMID 12573444, 17170135, 17389595. Closed in the default model.
- (13Z)-eicosenoyl-CoA + sn-glycerol-3-phosphate -> 1-acylglycerol-3P-13-eicose + CoA in the cytosol. MAR00508 (EC 2.3.1.15), encoded by GPAM or GPAT3 or GPAT4 or GPAT2. PMID 12573444, 17170135, 17389595. Closed in the default model.
- (11Z)-eicosenoyl-CoA + sn-glycerol-3-phosphate -> 1-acylglycerol-3P-11-eico + CoA in the cytosol. MAR00509 (EC 2.3.1.15), encoded by GPAM or GPAT3 or GPAT4 or GPAT2. PMID 12573444, 17170135, 17389595. Closed in the default model.
- 9-eicosenoyl-CoA + sn-glycerol-3-phosphate -> 1-acylglycerol-3P-9-eicose + CoA in the cytosol. MAR00510 (EC 2.3.1.15), encoded by GPAM or GPAT3 or GPAT4 or GPAT2. PMID 12573444, 17170135, 17389595. Closed in the default model.
- (8Z,11Z)-eicosadienoyl-CoA + sn-glycerol-3-phosphate -> 1-acylglycerol-3P-8,11-eico + CoA in the cytosol. MAR00511 (EC 2.3.1.15), encoded by GPAM or GPAT3 or GPAT4 or GPAT2. PMID 12573444, 17170135, 17389595. Closed in the default model.
- (5Z,8Z,11Z)-eicosatrienoyl-CoA + sn-glycerol-3-phosphate -> 1-acylglycerol-3P-5,8,11-eico + CoA in the cytosol. MAR00512 (EC 2.3.1.15), encoded by GPAM or GPAT3 or GPAT4 or GPAT2. PMID 12573444, 17170135, 17389595. Closed in the default model.
- heneicosanoyl-CoA + sn-glycerol-3-phosphate -> 1-acylglycerol-3P-heneico + CoA in the cytosol. MAR00513 (EC 2.3.1.15), encoded by GPAM or GPAT3 or GPAT4 or GPAT2. Closed in the default model.
- docosanoyl-CoA + sn-glycerol-3-phosphate -> 1-acylglycerol-3P-docosa + CoA in the cytosol. MAR00514 (EC 2.3.1.15), encoded by GPAM or GPAT3 or GPAT4 or GPAT2. PMID 12573444, 17170135, 17389595. Closed in the default model.
- (13Z)-docosenoyl-CoA + sn-glycerol-3-phosphate -> 1-acylglycerol-3P-13-docose + CoA in the cytosol. MAR00515 (EC 2.3.1.15), encoded by GPAM or GPAT3 or GPAT4 or GPAT2. PMID 12573444, 17170135, 17389595. Closed in the default model.
- (11Z)-docosenoyl-CoA + sn-glycerol-3-phosphate -> 1-acylglycerol-3P-11-docose + CoA in the cytosol. MAR00516 (EC 2.3.1.15), encoded by GPAM or GPAT3 or GPAT4 or GPAT2. PMID 12573444, 17170135, 17389595. Closed in the default model.
- sn-glycerol-3-phosphate + tricosanoyl-CoA -> 1-acylglycerol-3P-trico + CoA in the cytosol. MAR00517 (EC 2.3.1.15), encoded by GPAM or GPAT3 or GPAT4 or GPAT2. PMID 12573444, 17170135, 17389595. Closed in the default model.
- sn-glycerol-3-phosphate + tetracosanoyl-CoA -> 1-acylglycerol-3P-tetraco + CoA in the cytosol. MAR00518 (EC 2.3.1.15), encoded by GPAM or GPAT3 or GPAT4 or GPAT2. PMID 12573444, 17170135, 17389595. Closed in the default model.
- (15Z)-tetracosenoyl-CoA + sn-glycerol-3-phosphate -> 1-acylglycerol-3P-15-tetra + CoA in the cytosol. MAR00519 (EC 2.3.1.15), encoded by GPAM or GPAT3 or GPAT4 or GPAT2. PMID 12573444, 17170135, 17389595. Closed in the default model.
- hexacosanoyl-CoA + sn-glycerol-3-phosphate -> 1-acylglycerol-3P-hexacosa + CoA in the cytosol. MAR00520 (EC 2.3.1.15), encoded by GPAM or GPAT3 or GPAT4 or GPAT2. PMID 12573444, 17170135, 17389595. Closed in the default model.
- hexacosenoyl-CoA + sn-glycerol-3-phosphate -> 1-acylglycerol-3P-hexecose + CoA in the cytosol. MAR00521 (EC 2.3.1.15), encoded by GPAM or GPAT3 or GPAT4 or GPAT2. PMID 12573444, 17170135, 17389595. Closed in the default model.
- linolenoyl-CoA + sn-glycerol-3-phosphate -> 1-acylglycerol-3P-linolen + CoA in the cytosol. MAR00522 (EC 2.3.1.15), encoded by GPAM or GPAT3 or GPAT4 or GPAT2. PMID 12573444, 17170135, 17389595. Closed in the default model.
- (6Z,9Z,12Z,15Z)-octadecatetraenoyl-CoA + sn-glycerol-3-phosphate -> 1-acylglycerol-3P-6,9,12,15-octa + CoA in the cytosol. MAR00523 (EC 2.3.1.15), encoded by GPAM or GPAT3 or GPAT4 or GPAT2. PMID 12573444, 17170135, 17389595. Closed in the default model.
- (8Z,11Z,14Z,17Z)-eicosatetraenoyl-CoA + sn-glycerol-3-phosphate -> 1-acylglycerol-3P-8,11,14,17-eico + CoA in the cytosol. MAR00524 (EC 2.3.1.15), encoded by GPAM or GPAT3 or GPAT4 or GPAT2. PMID 12573444, 17170135, 17389595. Closed in the default model.
- (5Z,8Z,11Z,14Z,17Z)-eicosapentaenoyl-CoA + sn-glycerol-3-phosphate -> 1-acylglycerol-3P-5,8,11,14,17-eico + CoA in the cytosol. MAR00525 (EC 2.3.1.15), encoded by GPAM or GPAT3 or GPAT4 or GPAT2. PMID 12573444, 17170135, 17389595. Closed in the default model.
- (7Z,10Z,13Z,16Z,19Z)-docosapentaenoyl-CoA + sn-glycerol-3-phosphate -> 1-acylglycerol-3P-7,10,13,16,19-docosa + CoA in the cytosol. MAR00526 (EC 2.3.1.15), encoded by GPAM or GPAT3 or GPAT4 or GPAT2. PMID 12573444, 17170135, 17389595. Closed in the default model.
- (9Z,12Z,15Z,18Z,21Z)-tetracosapentaenoyl-CoA + sn-glycerol-3-phosphate -> 1-acylglycerol-3P-9,12,15,18,21-tetra + CoA in the cytosol. MAR00527 (EC 2.3.1.15), encoded by GPAM or GPAT3 or GPAT4 or GPAT2. PMID 12573444, 17170135, 17389595. Closed in the default model.
- (6Z,9Z,12Z,15Z,18Z,21Z)-tetracosahexaenoyl-CoA + sn-glycerol-3-phosphate -> 1-acylglycerol-3P-6,9,12,15,18,21-tetra + CoA in the cytosol. MAR00528 (EC 2.3.1.15), encoded by GPAM or GPAT3 or GPAT4 or GPAT2. PMID 12573444, 17170135, 17389595. Closed in the default model.
- (4Z,7Z,10Z,13Z,16Z,19Z)-docosahexaenoyl-CoA + sn-glycerol-3-phosphate -> 1-acylglycerol-3P-4,7,10,13,16,19-doco + CoA in the cytosol. MAR00529 (EC 2.3.1.15), encoded by GPAM or GPAT3 or GPAT4 or GPAT2. PMID 12573444, 17170135, 17389595. Closed in the default model.
- (11Z,14Z,17Z)-eicosatrienoyl-CoA + sn-glycerol-3-phosphate -> 1-acylglycerol-3P-11,14,17-eico + CoA in the cytosol. MAR00530 (EC 2.3.1.15), encoded by GPAM or GPAT3 or GPAT4 or GPAT2. PMID 12573444, 17170135, 17389595. Closed in the default model.
- 13,16,19-docosatrienoyl-CoA + sn-glycerol-3-phosphate -> 1-acylglycerol-3P-13,16,19-doco + CoA in the cytosol. MAR00531 (EC 2.3.1.15), encoded by GPAM or GPAT3 or GPAT4 or GPAT2. PMID 12573444, 17170135, 17389595. Closed in the default model.
- 10,13,16,19-docosatetraenoyl-CoA + sn-glycerol-3-phosphate -> 1-acylglycerol-3P-10,13,16,19-doco + CoA in the cytosol. MAR00532 (EC 2.3.1.15), encoded by GPAM or GPAT3 or GPAT4 or GPAT2. PMID 12573444, 17170135, 17389595. Closed in the default model.
- 12,15,18,21-tetracosatetraenoyl-CoA + sn-glycerol-3-phosphate -> 1-acylglycerol-3P-12,15,18,21-tetra + CoA in the cytosol. MAR00533 (EC 2.3.1.15), encoded by GPAM or GPAT3 or GPAT4 or GPAT2. PMID 12573444, 17170135, 17389595. Closed in the default model.
- linoleoyl-CoA + sn-glycerol-3-phosphate -> 1-acylglycerol-3P-lin + CoA in the cytosol. MAR00534 (EC 2.3.1.15), encoded by GPAM or GPAT3 or GPAT4 or GPAT2. PMID 12573444, 17170135, 17389595. Closed in the default model.
- gamma-linolenoyl-CoA + sn-glycerol-3-phosphate -> 1-acylglycerol-3P-gamma-lin + CoA in the cytosol. MAR00535 (EC 2.3.1.15), encoded by GPAM or GPAT3 or GPAT4 or GPAT2. PMID 12573444, 17170135, 17389595. Closed in the default model.
- dihomo-gamma-linolenoyl-CoA + sn-glycerol-3-phosphate -> 1-acylglycerol-3P-dihomo-gamma + CoA in the cytosol. MAR00536 (EC 2.3.1.15), encoded by GPAM or GPAT3 or GPAT4 or GPAT2. PMID 12573444, 17170135, 17389595. Closed in the default model.
- arachidonyl-CoA + sn-glycerol-3-phosphate -> 1-acylglycerol-3P-arach + CoA in the cytosol. MAR00537 (EC 2.3.1.15), encoded by GPAM or GPAT3 or GPAT4 or GPAT2. PMID 12573444, 17170135, 17389595. Closed in the default model.
- (7Z,10Z,13Z,16Z)-docosatetraenoyl-CoA + sn-glycerol-3-phosphate -> 1-acylglycerol-3P-7,10,13,16-docosa + CoA in the cytosol. MAR00538 (EC 2.3.1.15), encoded by GPAM or GPAT3 or GPAT4 or GPAT2. PMID 12573444, 17170135, 17389595. Closed in the default model.
- (9Z,12Z,15Z,18Z)-tetracosatetraenoyl-CoA + sn-glycerol-3-phosphate -> 1-acylglycerol-3P-9,12,15,18-tetraco + CoA in the cytosol. MAR00539 (EC 2.3.1.15), encoded by GPAM or GPAT3 or GPAT4 or GPAT2. PMID 12573444, 17170135, 17389595. Closed in the default model.
- (6Z,9Z,12Z,15Z,18Z)-tetracosapentaenoyl-CoA + sn-glycerol-3-phosphate -> 1-acylglycerol-3P-6,9,12,15,18-tetraco + CoA in the cytosol. MAR00540 (EC 2.3.1.15), encoded by GPAM or GPAT3 or GPAT4 or GPAT2. PMID 12573444, 17170135, 17389595. Closed in the default model.
- (4Z,7Z,10Z,13Z,16Z)-docosapentaenoyl-CoA + sn-glycerol-3-phosphate -> 1-acylglycerol-3P-4,7,10,13,16-docosa + CoA in the cytosol. MAR00541 (EC 2.3.1.15), encoded by GPAM or GPAT3 or GPAT4 or GPAT2. PMID 12573444, 17170135, 17389595. Closed in the default model.
- (11Z,14Z)-eicosadienoyl-CoA + sn-glycerol-3-phosphate -> 1-acylglycerol-3P-11,14-eicosa + CoA in the cytosol. MAR00542 (EC 2.3.1.15), encoded by GPAM or GPAT3 or GPAT4 or GPAT2. PMID 12573444, 17170135, 17389595. Closed in the default model.
- (13Z,16Z)-docosadienoyl-CoA + sn-glycerol-3-phosphate -> 1-acylglycerol-3P-13,16-docosa + CoA in the cytosol. MAR00543 (EC 2.3.1.15), encoded by GPAM or GPAT3 or GPAT4 or GPAT2. PMID 12573444, 17170135, 17389595. Closed in the default model.
- 10,13,16-docosatrienoyl-CoA + sn-glycerol-3-phosphate -> 1-acylglycerol-3P-10,13,16-docosa + CoA in the cytosol. MAR00544 (EC 2.3.1.15), encoded by GPAM or GPAT3 or GPAT4 or GPAT2. PMID 12573444, 17170135, 17389595. Closed in the default model.
- 1-acylglycerol-LD-TG1 pool + ATP -> ADP + H+ + 1-acylglycerol-3P pool in the cytosol. MAR00673 (EC 2.7.1.94), encoded by AGK. KEGG R02757; MetaNetX MNXR107708. Closed in the default model.
- 1-acylglycerol-3P pool + acyl-CoA pool -> CoA + phosphatidate-LD-TAG pool in the cytosol. MAR00588 (EC 2.3.1.51), encoded by ABHD5 or AGPAT4 or MBOAT2 or AGPAT5 or AGPAT3 or AGPAT2 or MBOAT1 or LCLAT1 or AGPAT1. PMID 16620771. KEGG R02241.
- H2O + phosphatidate-LD-TAG pool -> 1,2-diacylglycerol-LD-TAG pool + Pi in the cytosol. MAR00596 (EC 3.1.3.4), encoded by PLPP1 or LPIN2 or PLPPR2 or PLPPR4 or PLPPR3 or LPIN3 or LPIN1 or PLPP2 or PLPP5 or PLPP3 or PLPP4. PMID 15258914, 8403799. KEGG R02239.
- 1-acylglycerol-LD-PC pool + ATP -> ADP + H+ + 1-acylglycerol-3P pool in the cytosol. MAR00674 (EC 2.7.1.94), encoded by AGK. KEGG R02757. Closed in the default model.
- 1-acylglycerol-LD-PE pool + ATP -> ADP + H+ + 1-acylglycerol-3P pool in the cytosol. MAR00675 (EC 2.7.1.94), encoded by AGK. KEGG R02757.
- 1-acylglycerol-LD-PS pool + ATP -> ADP + H+ + 1-acylglycerol-3P pool in the cytosol. MAR00676 (EC 2.7.1.94), encoded by AGK. KEGG R02757. Closed in the default model.
- 1-acylglycerol-LD-PI pool + ATP -> ADP + H+ + 1-acylglycerol-3P pool in the cytosol. MAR00677 (EC 2.7.1.94), encoded by AGK. KEGG R02757.
- 1-acylglycerol-LD-SM pool + ATP -> ADP + H+ + 1-acylglycerol-3P pool in the cytosol. MAR00678 (EC 2.7.1.94), encoded by AGK. KEGG R02757. Closed in the default model.
- ethanolamine-phosphate + H2O -> acetaldehyde + H+ + NH3 + Pi in the cytosol. MAR04296 (EC 4.2.3.2), encoded by ETNPPL. PMID 5498429. Rhea 17890, 17889; KEGG R00748; MetaNetX MNXR105311. Closed in the default model.
- DHAP + H2O -> glycerone + Pi in the extracellular. MAR04390 (EC 3.1.3.1), encoded by ALPL or ALPP or ALPG or ALPI. PMID 1730777, 3042787. KEGG R01010; MetaNetX MNXR95764. Closed in the default model.
- H2O + PC-LD pool -> 2-lysolecithin pool + H+ + fatty acid pool in the lysosome. MAR05254 (EC 3.1.1.4), encoded by PLA2G10 or PLA2G3 or PLA2G4C or PLA2G4A or PLA2G2D or PLA2G12A or PLA2G5 or PLA2G12B or PLA2G2F or PLA2G4D or PLB1 or PLA2G4F or JMJD7-PLA2G4B or PLA2G1B or PLAAT3 or PLA2G6 or PLA2G2C or PLA2G4E or PLA2G2A or PLA2G2E or PLA2G4B. PMID 11275266, 14744027, 7356635. KEGG R01315. Closed in the default model.

Subsystem: Glycerolipid metabolism